workspaceWorkingMsiModel25Aug (franciscozorrilla/Chalmers-iGEM2018): Fatty acid biosynthesis (unsaturated)
Organism: an organism or community that the file does not name
32 reactions.

reaction | equation | compartment | EC | gene rule | PMID
HMR_2305 | m02444c + m02647c => m00840c + m01596c + m01597c | several | 2.3.1.199 | - | -
HMR_2307 | m00840c + m02039c + m02555c => m00700c + m02554c | several | 1.1.1.330 | - | -
HMR_2309 | m00700c => m02040c + m03012c | several | 4.2.1.134 | - | -
HMR_2311 | m02039c + m02555c + m03012c => m00007c + m02554c | several | 1.3.1.93 | - | -
HMR_2315 | m00007c + m02444c => m00842c + m01596c + m01597c | several | 2.3.1.199 | - | -
HMR_2317 | m00842c + m02039c + m02555c => m00701c + m02554c | several | 1.1.1.330 | - | -
HMR_2319 | m00701c => m02040c + m03013c | several | 4.2.1.134 | - | -
HMR_2321 | m02039c + m02555c + m03013c => m00016c + m02554c | several | 1.3.1.93 | - | -
HMR_2324 | m00016c + m02444c => m00856c + m01596c + m01597c | several | 2.3.1.199 | - | -
HMR_2326 | m00856c + m02039c + m02555c => m00709c + m02554c | several | 1.1.1.330 | - | -
HMR_2328 | m00709c => m02040c + m03015c | several | 4.2.1.134 | - | -
HMR_2330 | m02039c + m02555c + m03015c => m00025c + m02554c | several | 1.3.1.93 | - | -
HMR_2332: Very-Long-Chain 3-Oxoacyl Coenzyme A Synthase | m00025c + m02444c => m00879c + m01596c + m01597c | several | 2.3.1.199 | - | -
HMR_2334: Very-Long-Chain 3-Oxoacyl Coenzyme A Reductase | m00879c + m02039c + m02555c => m00715c + m02554c | several | 1.1.1.330 | - | -
HMR_2336: Very-Long-Chain (3R)-3-Hydroxyacyl Coenzyme A Dehydratase | m00715c => m02040c + m03016c | several | 4.2.1.134 | - | -
HMR_2338: Very-Long-Chain Enoyl Coenzyme A Reductase | m02039c + m02555c + m03016c => m02112c + m02554c | several | 1.3.1.93 | - | -
HMR_2342: Very-Long-Chain 3-Oxoacyl Coenzyme A Synthase | m01586c + m02444c => m00843c + m01596c + m01597c | several | 2.3.1.199 | - | -
HMR_2343: Very-Long-Chain 3-Oxoacyl Coenzyme A Reductase | m00843c + m02039c + m02555c => m00702c + m02554c | several | 1.1.1.330 | - | -
HMR_2344: Very-Long-Chain (3R)-3-Hydroxyacyl Coenzyme A Dehydratase | m00702c => m02040c + m03014c | several | 4.2.1.134 | - | -
HMR_2345: Very-Long-Chain Enoyl Coenzyme A Reductase | m02039c + m02555c + m03014c => m00018c + m02554c | several | 1.3.1.93 | - | -
HMR_2347: Very-Long-Chain 3-Oxoacyl Coenzyme A Synthase | m00116c + m02444c => m00852c + m01596c + m01597c | several | 2.3.1.199 | - | -
HMR_2348: Very-Long-Chain 3-Oxoacyl Coenzyme A Reductase | m00852c + m02039c + m02555c => m00707c + m02554c | several | 1.1.1.330 | - | -
HMR_2349: Very-Long-Chain (3R)-3-Hydroxyacyl Coenzyme A Dehydratase | m00707c => m02040c + m03018c | several | 4.2.1.134 | - | -
HMR_2350: Very-Long-Chain Enoyl Coenzyme A Reductase | m02039c + m02555c + m03018c => m01236c + m02554c | several | 1.3.1.93 | - | -
HMR_2353: Very-Long-Chain 3-Oxoacyl Coenzyme A Synthase | m01236c + m02444c => m00839c + m01596c + m01597c | several | 2.3.1.199 | - | -
HMR_2354: Very-Long-Chain 3-Oxoacyl Coenzyme A Reductase | m00839c + m02039c + m02555c => m00699c + m02554c | several | 1.1.1.330 | - | -
HMR_2355: Very-Long-Chain (3R)-3-Hydroxyacyl Coenzyme A Dehydratase | m00699c => m02040c + m03011c | several | 4.2.1.134 | - | -
HMR_2356: Very-Long-Chain Enoyl Coenzyme A Reductase | m02039c + m02555c + m03011c => m00006c + m02554c | several | 1.3.1.93 | - | -
HMR_2361: Very-Long-Chain 3-Oxoacyl Coenzyme A Synthase | m00106c + m02444c => m00871c + m01596c + m01597c | several | 2.3.1.199 | - | -
HMR_2362: Very-Long-Chain 3-Oxoacyl Coenzyme A Reductase | m00871c + m02039c + m02555c => m00704c + m02554c | several | 1.1.1.330 | - | -
HMR_2363: Very-Long-Chain (3R)-3-Hydroxyacyl Coenzyme A Dehydratase | m00704c => m02040c + m03017c | several | 4.2.1.134 | - | -
HMR_2364: Very-Long-Chain Enoyl Coenzyme A Reductase | m02039c + m02555c + m03017c => m00123c + m02554c | several | 1.3.1.93 | - | -